Pentose and glucuronate interconversions in Bradyrhizobium japonicum USDA 6
Subsystem of AGORA 1.03 Bradyrhizobium japonicum USDA 6, a genome-scale metabolic model of Bradyrhizobium japonicum USDA 6. It holds 16 reactions and 23 genes.

1. 2,5-dioxopentanoate:NADP+ 5-oxidoreductase (25DOPOX)
   2,5-Dioxopentanoate + Water + Nicotinamide adenine dinucleotide phosphate <=> 2-Oxoglutarate + 2 proton + Nicotinamide adenine dinucleotide phosphate - reduced  (cytosol)
   Genes: g.23376.CDS.4228 or g.23376.CDS.6217 or g.23376.CDS.3487 or g.23376.CDS.6885

2. arabinose-5-phosphate isomerase (A5PISO), EC 5.3.1.13
   D-ribulose 5-phosphate(2-) <=> D-Arabinose 5-phosphate  (cytosol)
   Genes: unknown gene

3. ATP:D-arabinose 5-phosphotransferase (ARABDPT)
   D-Arabinose + ATP <=> ADP + D-Arabinose 5-phosphate + proton  (cytosol)
   Genes: g.23376.CDS.2193

4. L-arabinose isomerase (ARAI), EC 5.3.1.4, 5.3.1.5
   L-arabinose <=> L-Ribulose  (cytosol)
   Genes: g.23376.CDS.3023 or g.23376.CDS.3456 or g.23376.CDS.3239

5. D ribose aldose ketose isomerase (DRIBI)
   D-ribose <=> D-ribulose  (cytosol)
   Genes: g.23376.CDS.17

6. ribitol dehydrogenase (RBTDG), EC 1.1.1.56
   Nicotinamide adenine dinucleotide + D-ribitol <=> proton + Nicotinamide adenine dinucleotide - reduced + D-ribulose  (cytosol)
   Genes: (g.23376.CDS.2367 or g.23376.CDS.6504) or (g.23376.CDS.6504 or g.23376.CDS.2367)

7. Mannonate oxidoreductase (MANAO), EC 1.1.1.57
   D-Mannonate + Nicotinamide adenine dinucleotide <=> D-Fructuronate + proton + Nicotinamide adenine dinucleotide - reduced  (cytosol)
   Genes: g.23376.CDS.2519

8. D-mannonate hydrolyase (MNNH), EC 4.2.1.8
   D-Mannonate => 2-Dehydro-3-deoxy-D-gluconate + Water  (cytosol)
   Genes: g.23376.CDS.2222

9. 2-dehydro-3-deoxygluconokinase (DDGLK), EC 2.7.1.178, 2.7.1.45
   2-Dehydro-3-deoxy-D-gluconate + ATP => 2-Dehydro-3-deoxy-D-gluconate 6-phosphate + ADP + proton  (cytosol)
   Genes: 1037409.3.peg.5955

10. ATP:D-ribulose-5-phosphate 1-phosphotransferase, irreversible (PRKINi)
   ATP + D-ribulose 5-phosphate(2-) => ADP + proton + D-Ribulose 1,5-bisphosphate  (cytosol)
   Genes: g.23376.CDS.7494

11. L-ribulose-5-phosphate 3-epimerase (RB5PE)
   L-Ribulose 5-phosphate <=> L-Xylulose 5-phosphate  (cytosol)
   Genes: 1037409.3.peg.4083 or 1037409.3.peg.7277

12. L-ribulose-phosphate 4-epimerase (RBP4E), EC 5.1.3.4
   L-Ribulose 5-phosphate <=> D-xylulose 5-phosphate(2-)  (cytosol)

13. Rhamnulose-1-phosphate aldolase (xylulose-1-phosphate) (RMPA2)
   L-Xylulose 1-phosphate => Dihydroxyacetone phosphate + glycolaldehyde  (cytosol)
   Genes: g.23376.CDS.7178

14. UDPglucoseNAD+ oxidoreductase (UDPGDr)
   Water + 2 Nicotinamide adenine dinucleotide + UDPglucose <=> 3 proton + 2 Nicotinamide adenine dinucleotide - reduced + UDP-D-glucuronate  (cytosol)
   Genes: g.23376.CDS.7719 or g.23376.CDS.1670

15. xylose isomerase (XYLI1), EC 5.3.1.5
   aldehydo-D-xylose <=> D-xylulose  (cytosol)
   Genes: g.23376.CDS.1932 or g.23376.CDS.2115

16. D-Xylonate hydro-lyase (XYLTH)
   D-Xylonate => 2-Dehydro-3-deoxy-D-xylonate + Water  (cytosol)
   Genes: g.23376.CDS.6323 or g.23376.CDS.6323

Genes: g.23376.CDS.4228, g.23376.CDS.6217, g.23376.CDS.3487, g.23376.CDS.6885, g.23376.CDS.2193, g.23376.CDS.3023, g.23376.CDS.3456, g.23376.CDS.3239, 1037409.3.peg.5955, g.23376.CDS.17, g.23376.CDS.2519, g.23376.CDS.2222, g.23376.CDS.7494, 1037409.3.peg.4083, 1037409.3.peg.7277, g.23376.CDS.2367, g.23376.CDS.6504, g.23376.CDS.7178, g.23376.CDS.7719, g.23376.CDS.1670, g.23376.CDS.1932, g.23376.CDS.2115, g.23376.CDS.6323